Fatty acid elongation in Saccharomyces cerevisiae S288C
Subsystem of iMM904SL (BioSystemsUM/MEWpy), a genome-scale metabolic model of Saccharomyces cerevisiae S288C. It holds 6 reactions and 4 genes.
The model file names no subsystems; reactions are grouped by the subsystem or pathway that their identifiers have in BiGG, VMH, KEGG or MetaCyc, so a group may be only a fragment of its pathway.

1. Fatty acyl CoA synthase  n C80CoA   lumped reaction, EC 2.3.1.86
   6 Nicotinamide adenine dinucleotide phosphate reduced + Acetyl CoA + 9 H + 3 Malonyl CoA => 3 H2O + 6 Nicotinamide adenine dinucleotide phosphate + 3 CO2 + 3 Coenzyme A + Octanoyl CoA n C80CoA  (cytoplasm)
   Genes: (ACB1 and ACC1) and (FAS1 and FAS2)

2. Fatty acyl CoA synthase  n C100CoA, EC 2.3.1.86
   2 Nicotinamide adenine dinucleotide phosphate reduced + 3 H + Malonyl CoA + Octanoyl CoA n C80CoA => H2O + 2 Nicotinamide adenine dinucleotide phosphate + Decanoyl CoA n C100CoA + CO2 + Coenzyme A  (cytoplasm)
   Genes: (ACB1 and ACC1) and (FAS1 and FAS2)

3. Fatty acyl CoA synthase  n C120CoA, EC 2.3.1.86
   2 Nicotinamide adenine dinucleotide phosphate reduced + Decanoyl CoA n C100CoA + 3 H + Malonyl CoA => H2O + 2 Nicotinamide adenine dinucleotide phosphate + CO2 + Dodecanoyl CoA n C120CoA + Coenzyme A  (cytoplasm)
   Genes: (ACB1 and ACC1) and (FAS1 and FAS2)

4. Fatty acyl CoA synthase  n C140CoA, EC 2.3.1.86
   2 Nicotinamide adenine dinucleotide phosphate reduced + Dodecanoyl CoA n C120CoA + 3 H + Malonyl CoA => Tetradecanoyl CoA n C140CoA + H2O + 2 Nicotinamide adenine dinucleotide phosphate + CO2 + Coenzyme A  (cytoplasm)
   Genes: (ACB1 and ACC1) and (FAS1 and FAS2)

5. Fatty acyl CoA synthase  n C160CoA, EC 2.3.1.86
   2 Nicotinamide adenine dinucleotide phosphate reduced + Tetradecanoyl CoA n C140CoA + 3 H + Malonyl CoA => Palmitoyl CoA n C160CoA + H2O + 2 Nicotinamide adenine dinucleotide phosphate + CO2 + Coenzyme A  (cytoplasm)
   Genes: (ACB1 and ACC1) and (FAS1 and FAS2)

6. Fatty acyl CoA synthase  n C180CoA, EC 2.3.1.86
   2 Nicotinamide adenine dinucleotide phosphate reduced + Palmitoyl CoA n C160CoA + 3 H + Malonyl CoA => H2O + 2 Nicotinamide adenine dinucleotide phosphate + CO2 + Stearoyl CoA n C180CoA + Coenzyme A  (cytoplasm)
   Genes: (ACB1 and ACC1) and (FAS1 and FAS2)

Genes: ACB1, ACC1, FAS1, FAS2